A KEGG organism pathway
Organism: Lachnospiraceae bacterium JLR.KK008 (Prokaryotes > Bacteria > Clostridia > unclassified Lachnospiraceae)
The steps and any description are KEGG's general ones. This genome's genes are matched to them by orthology.
Only part of this genome's gene assignments is listed here.

Reactions
- Pyruvate <=> Acetyl-CoA. 2 Reduced ferredoxin + Acetyl-CoA + CO2 + 2 H+ <=> 2 Oxidized ferredoxin + Pyruvate + CoA (R01196, EC 1.2.7.1). Catalysed by pyruvate-ferredoxin/flavodoxin oxidoreductase: nifJ (V1224_06740).
- Pyruvate <=> Acetyl-CoA. Pyruvate + CoA + Oxidized flavodoxin <=> Acetyl-CoA + CO2 + Reduced flavodoxin (R10866, EC 1.2.8.1). Catalysed by pyruvate-ferredoxin/flavodoxin oxidoreductase: nifJ.
- Pyruvate <=> Phosphoenolpyruvate. ATP + Pyruvate + Orthophosphate <=> AMP + Phosphoenolpyruvate + Diphosphate (R00206, EC 2.7.9.1). Catalysed by pyruvate, orthophosphate dikinase: ppdK (V1224_14530).
- Acetyl-CoA <=> Acetyl phosphate. Acetyl-CoA + Orthophosphate <=> CoA + Acetyl phosphate (R00230, EC 2.3.1.8). Catalysed by phosphate acetyltransferase: pta (V1224_07290).
- Phosphoenolpyruvate => Pyruvate. ATP + Pyruvate <=> ADP + Phosphoenolpyruvate (R00200, EC 2.7.1.40). Catalysed by pyruvate kinase: pyk (V1224_00100).
- Acetyl-CoA + Formate <=> Pyruvate. Acetyl-CoA + Formate <=> CoA + Pyruvate (R00212, EC 2.3.1.54). Catalysed by formate C-acetyltransferase: pflB (V1224_14770).
- Acetyl-CoA => alpha-Isopropylmalate. alpha-Isopropylmalate + CoA <=> Acetyl-CoA + 3-Methyl-2-oxobutanoic acid + H2O (R01213, EC 2.3.3.13). Catalysed by 2-isopropylmalate synthase: leuA (V1224_13735).
- Phosphoenolpyruvate => Pyruvate. Nucleoside triphosphate + Pyruvate <=> NDP + Phosphoenolpyruvate (R02320, EC 2.7.1.40). Catalysed by pyruvate kinase: pyk.
- Oxaloacetate => Pyruvate. Oxaloacetate + 2 Sodium cation <=> Pyruvate + CO2 + 2 Sodium cation (R12212, EC 7.2.4.2). Catalysed by oxaloacetate decarboxylase (Na+ extruding) subunit alpha: V1224_09905.

The pathway described above: Pyruvate metabolism - Lachnospiraceae bacterium JLR.KK008
KEGG pathway lbp00620
Class: Metabolism > Carbohydrate metabolism

Modules complete in this genome
- Phosphate acetyltransferase-acetate kinase pathway, acetyl-CoA => acetate (M00579)
- Pyruvate oxidation, pyruvate => acetyl-CoA (M00307)
